AGORA2 Ruminococcus sp 5 1 39BFAA: Folate metabolism
Organism: Ruminococcus sp 5 1 39BFAA
23 reactions and 17 genes.

1. alkaline phosphatase (Dihydroneopterin) (AKP1), EC 3.1.3.1
   7,8-dihydroneopterin 3-triphosphate(4-) + 3 Water => Dihydroneopterin + 2 proton + 3 hydrogenphosphate  (cytosol)
   Genes: 457412.4.peg.1256

2. dihydroneopterin aldolase (DHNPA), EC 4.1.2.25
   Dihydroneopterin => 2-Amino-4-hydroxy-6-hydroxymethyl-7,8-dihydropteridine + glycolaldehyde  (cytosol)
   Genes: 457412.4.1254_7.peg

3. dihydropteroate synthase (DHPS), EC 2.5.1.15
   2-Amino-4-hydroxy-6-hydroxymethyl-7,8-dihydropteridine + 4-Aminobenzoate => Dihydropteroate + Water  (cytosol)
   Genes: 457412.4.peg.1255

4. dihydrofolate synthase (DHFS), EC 6.3.2.12
   ATP + Dihydropteroate + L-glutamate => ADP + 7,8-Dihydrofolate + proton + hydrogenphosphate  (cytosol)
   Genes: 457412.4.2782_11_19.peg or 457412.4.3050_11_19.peg

5. dihydrofolate reductase (DHFOR2), EC 1.5.1.3
   7,8-Dihydrofolate + Nicotinamide adenine dinucleotide phosphate <=> Folate + Nicotinamide adenine dinucleotide phosphate - reduced  (cytosol)
   Genes: 457412.4.peg.1708

6. Dihydrofolate Reductase (DHFR), EC 1.5.1.3
   7,8-Dihydrofolate + proton + Nicotinamide adenine dinucleotide phosphate - reduced <=> Nicotinamide adenine dinucleotide phosphate + 5,6,7,8-Tetrahydrofolate  (cytosol)
   Genes: 457412.4.1255_16.peg or 457412.4.1708_12.peg

7. TetrahydrofolateL-glutamate gamma-ligase (ADP-forming) (FPGS_tm), EC 6.3.2.17
   ATP + L-glutamate + 5,6,7,8-Tetrahydrofolate => ADP + proton + hydrogenphosphate + Tetrahydrofolyl-[Glu](2)  (cytosol)
   Genes: 457412.4.2782_11_19.peg or 457412.4.3050_11_19.peg

8. Formate-Tetrahydrofolate Ligase (FTHFL), EC 6.3.2.17
   ATP + Formate + 5,6,7,8-Tetrahydrofolate => 10-Formyltetrahydrofolate + ADP + hydrogenphosphate  (cytosol)
   Genes: 457412.4.peg.3344

9. Folylpolyglutamate Synthetase (10Fthf) (FPGS7), EC 6.3.2.17
   10-Formyltetrahydrofolate + ATP + 4 L-glutamate => 10-formyltetrahydrofolate-[Glu](5) + ADP + 3 Water + proton + hydrogenphosphate  (cytosol)
   Genes: 457412.4.peg.2782 or 457412.4.peg.3050

10. Methenyltetrahydrofolate Cyclohydrolase (MTHFC), EC 3.5.4.9
   Water + 5,10-Methenyltetrahydrofolate <=> 10-Formyltetrahydrofolate + proton  (cytosol)
   Genes: 457412.4.peg.3344 or 457412.4.peg.488

11. 2-amino-4-hydroxy-6-hydroxymethyldihydropteridine diphosphokinase (HPPK), EC 2.7.6.3
   2-Amino-4-hydroxy-6-hydroxymethyl-7,8-dihydropteridine + ATP => 2-Amino-4-hydroxy-6-hydroxymethyl-7,8-dihydropteridine diphosphate + AMP + proton  (cytosol)
   Genes: 457412.4.1254_7.peg

12. dihydropteroate synthase (FOLD3), EC 2.5.1.15
   2-Amino-4-hydroxy-6-hydroxymethyl-7,8-dihydropteridine diphosphate + 4-Aminobenzoate => Dihydropteroate + Diphosphate  (cytosol)
   Genes: 457412.4.1255_16.peg

13. Meso-diaminopimelate D-dehydrogenase (DAPMDH), EC 1.4.1.16
   meso-2,6-Diaminoheptanedioate + Water + Nicotinamide adenine dinucleotide phosphate <=> proton + L-2-Amino-6-oxopimelate + Nicotinamide adenine dinucleotide phosphate - reduced + Ammonium  (cytosol)
   Genes: 457412.4.1178.peg

14. Dihydroneopterin triphosphate pyrophosphatase (DNTPPA), EC 3.6.1.-
   7,8-dihydroneopterin 3-triphosphate(4-) + Water => Dihydroneopterin monophosphate + proton + Diphosphate  (cytosol)

15. Dihydroneopterin monophosphate dephosphorylase (DNMPPA), EC 3.6.1.-
   Dihydroneopterin monophosphate + Water => Dihydroneopterin + hydrogenphosphate  (cytosol)

16. Formiminotetrahydrofolate Cyclodeaminase (Ec 4.3.1.4) (FORTHFC), EC 3.2.1.18
   5-Formiminotetrahydrofolate + 2 proton <=> 5,10-Methenyltetrahydrofolate + Ammonium  (cytosol)
   Genes: 457412.4.peg.489

17. Methylenetetrahydrofolate Dehydrogenase (NADP) (MTHFD), EC 1.5.1.5
   5,10-Methylenetetrahydrofolate + Nicotinamide adenine dinucleotide phosphate <=> 5,10-Methenyltetrahydrofolate + Nicotinamide adenine dinucleotide phosphate - reduced  (cytosol)
   Genes: 457412.4.peg.488

18. 5-Formethyltetrahydrofolate Cyclo-Ligase (FTHFCL), EC 6.3.3.2
   5-formyltetrahydrofolate(2-) + ATP => ADP + 5,10-Methenyltetrahydrofolate + hydrogenphosphate  (cytosol)
   Genes: 457412.4.peg.40

19. methylenetetrahydrofolate reductase NADPH2 (METFR), EC 1.5.1.20
   5-Methyltetrahydrofolate + Nicotinamide adenine dinucleotide phosphate <=> 2 proton + 5,10-Methylenetetrahydrofolate + Nicotinamide adenine dinucleotide phosphate - reduced  (cytosol)
   Genes: 457412.4.peg.2281

20. GTP 7, 8-8, 9-Dihydrolase (r0120), EC 3.5.4.16
   GTP + Water => Formamidopyrimidine nucleoside triphosphate  (cytosol)
   Genes: 457412.4.peg.1257

21. Formamidopyrimidine Nucleoside Triphosphate 7, 8-8, 9-Dihydrolase (r0775), EC 3.5.4.16
   Formamidopyrimidine nucleoside triphosphate + Water => 2,5-Diaminopyrimidine nucleoside triphosphate + Formate + proton  (cytosol)
   Genes: 457412.4.peg.1257

22. GTP 7, 8-8, 9-Dihydrolase (r0777), EC 3.5.4.16
   2,5-Diaminopyrimidine nucleoside triphosphate => 2,5-Diamino-6-(5-triphosphoryl-3,4-trihydroxy-2-oxopentyl)- amino-4-oxopyrimidine  (cytosol)
   Genes: 457412.4.peg.1257

23. 2-Amino-4-Hydroxy-6- (Erythro-1, 2, 3-Trihydroxypropyl) Dihydropteridine Triphosphate 7, 8-8, 9-Dihydrolase (r0708), EC 3.5.4.16
   7,8-dihydroneopterin 3-triphosphate(4-) + Water => 2,5-Diamino-6-(5-triphosphoryl-3,4-trihydroxy-2-oxopentyl)- amino-4-oxopyrimidine  (cytosol)
   Genes: 457412.4.peg.1257